Benzoate degradation in an organism or community that the file does not name
Subsystem of 1496.2554.PATRIC.KEGGprot.bhi (csbl/cdifficile_diet_interactions), a genome-scale metabolic model of an organism or community that the file does not name. It holds 4 reactions and 9 genes.
The model file names no subsystems; reactions are grouped by the subsystem or pathway that their identifiers have in BiGG, VMH, KEGG or MetaCyc, so a group may be only a fragment of its pathway.
Identifiers like mhu:Mhun_2735 are KEGG genes, often of other species, which seem to stand in for this genome's matching genes.

1. 4-Carboxymuconolactone carboxy-lyase, EC 4.1.1.44
   4-Carboxymuconolactone + H+ => CO2 + 3-oxoadipate-enol-lactone  (cytosol)
   Genes: mhu:Mhun_2735 or rsc:RCFBP_11121

2. 4-Carboxymethylbut-3-en-4-olide enol-lactonohydrolase, EC 3.1.1.24
   3-oxoadipate-enol-lactone + H2O <=> 3-Oxoadipate + H+  (cytosol)
   Genes: bcl:ABC1120 or prt:AUC31_05655 or hru:Halru_2066 or fsu:Fisuc_1824 or play:DNR44_016215

3. 2,5-Dihydro-5-oxofuran-2-acetate lyase (decyclizing), EC 5.5.1.1
   cis,cis-Muconate + H+ <=> (+)-Muconolactone  (cytosol)
   Genes: bkw:BkAM31D_16425

4. 2-Hydroxymuconate-Semialdehyde Formylhydrolase, EC 3.7.1.9
   2-Hydroxymuconic semialdehyde + H2O => Formate + H+ + Oxopent-4-enoate  (cytosol)
   Genes: pnp:IJ22_48610

Genes: bcl:ABC1120, prt:AUC31_05655, hru:Halru_2066, fsu:Fisuc_1824, play:DNR44_016215, mhu:Mhun_2735, rsc:RCFBP_11121, bkw:BkAM31D_16425, pnp:IJ22_48610